Pathway: Metabolic pathways - Tolumonas auensis (part 2 of 7)
KEGG pathway tau01100
Organism: Tolumonas auensis (Prokaryotes > Bacteria > other Gammaproteobacteria > Tolumonas)
Genes are placed on KEGG's reference pathway by orthology. The organism may not use every step.

Methionine biosynthesis, aspartate => homoserine => methionine (module M00017, complete in this genome)
1. L-Aspartate <=> 4-Phospho-L-aspartate. ATP + L-Aspartate <=> ADP + 4-Phospho-L-aspartate (R00480, EC 2.7.2.4). Catalysed by aspartate kinase: Tola_2151; bifunctional aspartokinase / homoserine dehydrogenase 1: Tola_0621; bifunctional aspartokinase / homoserine dehydrogenase 2: Tola_0129.
2. 4-Phospho-L-aspartate <=> L-Aspartate 4-semialdehyde. L-Aspartate 4-semialdehyde + Orthophosphate + NADP+ <=> 4-Phospho-L-aspartate + NADPH + H+ (R02291, EC 1.2.1.11). Catalysed by aspartate-semialdehyde dehydrogenase: Tola_0884.
3. L-Aspartate 4-semialdehyde <=> L-Homoserine. L-Homoserine + NAD+ <=> L-Aspartate 4-semialdehyde + NADH + H+ (R01773, EC 1.1.1.3). Catalysed by bifunctional aspartokinase / homoserine dehydrogenase 1: Tola_0621; bifunctional aspartokinase / homoserine dehydrogenase 2: Tola_0129. Alternatively: L-Homoserine + NADP+ <=> L-Aspartate 4-semialdehyde + NADPH + H+ (R01775, EC 1.1.1.3). Catalysed by bifunctional aspartokinase / homoserine dehydrogenase 1: Tola_0621; bifunctional aspartokinase / homoserine dehydrogenase 2: Tola_0129.
4. L-Homoserine <=> O-Succinyl-L-homoserine. Succinyl-CoA + L-Homoserine <=> CoA + O-Succinyl-L-homoserine (R01777, EC 2.3.1.46). Catalysed by homoserine O-succinyltransferase/O-acetyltransferase: Tola_2128.
5. O-Succinyl-L-homoserine <=> L-Cystathionine. O-Succinyl-L-homoserine + L-Cysteine <=> L-Cystathionine + Succinate (R03260, EC 2.5.1.48). Catalysed by cystathionine gamma-synthase: Tola_0128.
6. From the product of step 3: L-Homoserine <=> O-Phospho-L-homoserine. ATP + L-Homoserine <=> ADP + O-Phospho-L-homoserine (R01771, EC 2.7.1.39). Catalysed by homoserine kinase: Tola_0622.
7. O-Phospho-L-homoserine <=> L-Cystathionine. Reaction R13363. No gene is listed for this step.
8. L-Cystathionine <=> L-Homocysteine. L-Cystathionine + H2O <=> L-Homocysteine + Ammonia + Pyruvate (R01286, EC 4.4.1.13). Catalysed by cysteine-S-conjugate beta-lyase: Tola_1379, Tola_1853.
9. L-Homocysteine <=> L-Methionine. 5-Methyltetrahydrofolate + L-Homocysteine <=> Tetrahydrofolate + L-Methionine (R00946, EC 2.1.1.13). Catalysed by 5-methyltetrahydrofolate--homocysteine methyltransferase: Tola_2127. Alternatively: 5-Methyltetrahydropteroyltri-L-glutamate + L-Homocysteine <=> Tetrahydropteroyltri-L-glutamate + L-Methionine (R04405, EC 2.1.1.14). Catalysed by 5-methyltetrahydropteroyltriglutamate--homocysteine methyltransferase: Tola_2944.

Heme biosynthesis, plants and bacteria, glutamate => heme (module M00121, complete in this genome)
1. L-Glutamate <=> L-Glutamyl-tRNA(Glu). tRNA(Glu) + L-Glutamate + ATP <=> L-Glutamyl-tRNA(Glu) + Diphosphate + AMP (R05578, EC 6.1.1.17). Catalysed by glutamyl-tRNA synthetase: Tola_2357.
2. L-Glutamyl-tRNA(Glu) <=> (S)-4-Amino-5-oxopentanoate. L-Glutamyl-tRNA(Glu) + NADPH + H+ <=> (S)-4-Amino-5-oxopentanoate + tRNA(Glu) + NADP+ (R04109, EC 1.2.1.70). Catalysed by glutamyl-tRNA reductase: Tola_0821.
3. (S)-4-Amino-5-oxopentanoate <=> 5-Aminolevulinate. 5-Aminolevulinate <=> (S)-4-Amino-5-oxopentanoate (R02272, EC 5.4.3.8). Catalysed by glutamate-1-semialdehyde 2,1-aminomutase: Tola_0579.
4. 5-Aminolevulinate <=> Porphobilinogen. 2 5-Aminolevulinate <=> Porphobilinogen + 2 H2O (R00036, EC 4.2.1.24). Catalysed by porphobilinogen synthase: Tola_0330.
5. Porphobilinogen <=> Hydroxymethylbilane. 4 Porphobilinogen + H2O <=> Hydroxymethylbilane + 4 Ammonia (R00084, EC 2.5.1.61). Catalysed by hydroxymethylbilane synthase: Tola_3127.
6. Hydroxymethylbilane <=> Uroporphyrinogen III. Hydroxymethylbilane <=> Uroporphyrinogen III + H2O (R03165, EC 4.2.1.75). Catalysed by uroporphyrinogen-III synthase: Tola_3128.
7. Uroporphyrinogen III <=> Coproporphyrinogen III. Uroporphyrinogen III <=> Coproporphyrinogen III + 4 CO2 (R03197, EC 4.1.1.37). Catalysed by uroporphyrinogen decarboxylase: Tola_2593.
8. Coproporphyrinogen III <=> Protoporphyrinogen IX. Coproporphyrinogen III + 2 S-Adenosyl-L-methionine <=> Protoporphyrinogen IX + 2 CO2 + 2 L-Methionine + 2 5'-Deoxyadenosine (R06895, EC 1.3.98.3). Catalysed by oxygen-independent coproporphyrinogen III oxidase: Tola_0441.
9. Protoporphyrinogen IX <=> Protoporphyrin. Protoporphyrinogen IX + 3 Quinone <=> Protoporphyrin + 3 Hydroquinone (R09489, EC 1.3.5.3). Catalysed by menaquinone-dependent protoporphyrinogen oxidase: Tola_0022.
10. Protoporphyrin <=> Heme. Protoporphyrin + Fe2+ <=> Heme + 2 H+ (R00310, EC 4.98.1.1). Catalysed by protoporphyrin/coproporphyrin ferrochelatase: Tola_2212.

Cobalamin biosynthesis, cobyrinate a,c-diamide => cobalamin (module M00122, complete in this genome)
1. Cob(II)yrinate a,c diamide <=> Adenosyl cobyrinate a,c diamide. 2 ATP + 2 Cob(II)yrinate a,c diamide + [Reduced NADPH---hemoprotein reductase] <=> 2 Triphosphate + 2 Adenosyl cobyrinate a,c diamide + [Oxidized NADPH---hemoprotein reductase] (R12184, EC 2.5.1.17). Catalysed by cob(I)alamin adenosyltransferase: Tola_2007.
2. Adenosyl cobyrinate a,c diamide <=> Adenosyl cobyrinate hexaamide. Adenosyl cobyrinate a,c diamide + 4 L-Glutamine + 4 ATP + 4 H2O <=> Adenosyl cobyrinate hexaamide + 4 L-Glutamate + 4 Orthophosphate + 4 ADP (R05225, EC 6.3.5.10). Catalysed by adenosylcobyric acid synthase: Tola_3117.
3. Adenosyl cobyrinate hexaamide <=> Adenosyl cobinamide. ATP + Adenosyl cobyrinate hexaamide + (R)-1-Aminopropan-2-ol <=> ADP + Orthophosphate + Adenosyl cobinamide (R07302, EC 6.3.1.10). Catalysed by adenosylcobinamide-phosphate synthase: Tola_1680.
4. Adenosyl cobinamide <=> Adenosyl cobinamide phosphate. Adenosyl cobinamide + ATP <=> Adenosyl cobinamide phosphate + ADP (R05221, EC 2.7.1.156). Catalysed by adenosylcobinamide kinase / adenosylcobinamide-phosphate guanylyltransferase: Tola_1664. Alternatively: Adenosyl cobinamide + GTP <=> Adenosyl cobinamide phosphate + GDP (R06558, EC 2.7.1.156). Catalysed by adenosylcobinamide kinase / adenosylcobinamide-phosphate guanylyltransferase: Tola_1664.
* Alternative to steps 3-4: Adenosyl cobyrinate hexaamide <=> Adenosyl cobinamide phosphate. Adenosyl cobyrinate hexaamide + D-1-Aminopropan-2-ol O-phosphate + ATP <=> Adenosyl cobinamide phosphate + ADP + Orthophosphate (R06529, EC 6.3.1.10). Catalysed by adenosylcobinamide-phosphate synthase: Tola_1680.
5. Adenosyl cobinamide phosphate <=> Adenosine-GDP-cobinamide. Adenosyl cobinamide phosphate + GTP <=> Adenosine-GDP-cobinamide + Diphosphate (R05222, EC 2.7.7.62). Catalysed by adenosylcobinamide kinase / adenosylcobinamide-phosphate guanylyltransferase: Tola_1664.
6. New starting compound: Dimethylbenzimidazole <=> N1-(5-Phospho-alpha-D-ribosyl)-5,6-dimethylbenzimidazole. Nicotinate D-ribonucleotide + Dimethylbenzimidazole <=> Nicotinate + N1-(5-Phospho-alpha-D-ribosyl)-5,6-dimethylbenzimidazole + H+ (R04148, EC 2.4.2.21). Catalysed by nicotinate-nucleotide--dimethylbenzimidazole phosphoribosyltransferase: Tola_1662.
7. N1-(5-Phospho-alpha-D-ribosyl)-5,6-dimethylbenzimidazole <=> alpha-Ribazole. N1-(5-Phospho-alpha-D-ribosyl)-5,6-dimethylbenzimidazole + H2O <=> alpha-Ribazole + Orthophosphate (R04594, EC 3.1.3.73). Catalysed by alpha-ribazole phosphatase: Tola_2006.
8. Adenosine-GDP-cobinamide + alpha-Ribazole <=> Cobamide coenzyme. Cobamide coenzyme + GMP <=> Adenosine-GDP-cobinamide + alpha-Ribazole (R05223, EC 2.7.8.26). Catalysed by adenosylcobinamide-GDP ribazoletransferase: Tola_1663.

Menaquinone biosynthesis, chorismate (+ polyprenyl-PP) => menaquinol (module M00116, complete in this genome)
1. Chorismate <=> Isochorismate (R01717, EC 5.4.4.2). Catalysed by menaquinone-specific isochorismate synthase: Tola_0434.
2. Isochorismate <=> 2-Succinyl-5-enolpyruvyl-6-hydroxy-3-cyclohexene-1-carboxylate. Isochorismate + 2-Oxoglutarate <=> 2-Succinyl-5-enolpyruvyl-6-hydroxy-3-cyclohexene-1-carboxylate + CO2 (R08165, EC 2.2.1.9). Catalysed by 2-succinyl-5-enolpyruvyl-6-hydroxy-3-cyclohexene-1-carboxylate synthase: Tola_0433.
3. 2-Succinyl-5-enolpyruvyl-6-hydroxy-3-cyclohexene-1-carboxylate <=> (1R,6R)-6-Hydroxy-2-succinylcyclohexa-2,4-diene-1-carboxylate. 2-Succinyl-5-enolpyruvyl-6-hydroxy-3-cyclohexene-1-carboxylate <=> (1R,6R)-6-Hydroxy-2-succinylcyclohexa-2,4-diene-1-carboxylate + Pyruvate (R08166, EC 4.2.99.20). Catalysed by 2-succinyl-6-hydroxy-2,4-cyclohexadiene-1-carboxylate synthase: Tola_0432.
4. (1R,6R)-6-Hydroxy-2-succinylcyclohexa-2,4-diene-1-carboxylate <=> 2-Succinylbenzoate. 2-Succinylbenzoate + H2O <=> (1R,6R)-6-Hydroxy-2-succinylcyclohexa-2,4-diene-1-carboxylate (R04031, EC 4.2.1.113). Catalysed by o-succinylbenzoate synthase: Tola_0430.
5. 2-Succinylbenzoate <=> 2-Succinylbenzoyl-CoA. ATP + 2-Succinylbenzoate + CoA <=> AMP + Diphosphate + 2-Succinylbenzoyl-CoA (R04030, EC 6.2.1.26). Catalysed by o-succinylbenzoate---CoA ligase: Tola_0429.
6. 2-Succinylbenzoyl-CoA <=> 1,4-Dihydroxy-2-naphthoyl-CoA. 2-Succinylbenzoyl-CoA <=> 1,4-Dihydroxy-2-naphthoyl-CoA + H2O (R07263, EC 4.1.3.36). Catalysed by naphthoate synthase: Tola_0431.
7. 1,4-Dihydroxy-2-naphthoyl-CoA <=> 1,4-Dihydroxy-2-naphthoate. 1,4-Dihydroxy-2-naphthoyl-CoA + H2O <=> 1,4-Dihydroxy-2-naphthoate + CoA (R07262, EC 3.1.2.28). Catalysed by 1,4-dihydroxy-2-naphthoyl-CoA hydrolase: Tola_0598.
8. 1,4-Dihydroxy-2-naphthoate + all-trans-Polyprenyl diphosphate <=> Demethylmenaquinol. all-trans-Polyprenyl diphosphate + 1,4-Dihydroxy-2-naphthoate <=> Demethylmenaquinol + Diphosphate + CO2 (R10757, EC 2.5.1.74). Catalysed by 1,4-dihydroxy-2-naphthoate polyprenyltransferase: Tola_0435.
9. Demethylmenaquinol <=> Menaquinol. Demethylmenaquinol + S-Adenosyl-L-methionine <=> Menaquinol + S-Adenosyl-L-homocysteine (R09736, EC 2.1.1.163). Catalysed by demethylmenaquinone methyltransferase / 2-methoxy-6-polyprenyl-1,4-benzoquinol methylase: Tola_0333.

Ubiquinone biosynthesis, prokaryotes, chorismate (+ polyprenyl-PP) => ubiquinol (module M00117, complete in this genome)
1. Chorismate <=> 4-Hydroxybenzoate. 4-Hydroxybenzoate + Pyruvate <=> Chorismate (R01302, EC 4.1.3.40). Catalysed by chorismate lyase: Tola_0144.
2. 4-Hydroxybenzoate + all-trans-Polyprenyl diphosphate <=> 4-Hydroxy-3-polyprenylbenzoate. all-trans-Polyprenyl diphosphate + 4-Hydroxybenzoate <=> 4-Hydroxy-3-polyprenylbenzoate + Diphosphate (R05000, EC 2.5.1.39). Catalysed by 4-hydroxybenzoate polyprenyltransferase: Tola_0145.
3. 4-Hydroxy-3-polyprenylbenzoate <=> 2-Polyprenylphenol. 2-Polyprenylphenol + CO2 <=> 4-Hydroxy-3-polyprenylbenzoate (R04985, EC 4.1.1.98). Catalysed by 4-hydroxy-3-polyprenylbenzoate decarboxylase: Tola_2975; flavin prenyltransferase: Tola_2539.
4. 2-Polyprenylphenol <=> 2-Polyprenyl-6-hydroxyphenol. 2-Polyprenylphenol + NADPH + H+ + Oxygen <=> 2-Polyprenyl-6-hydroxyphenol + NADP+ + H2O (R08768, EC 1.14.13.240). Catalysed by 2-polyprenylphenol 6-hydroxylase: Tola_0930.
5. 2-Polyprenyl-6-hydroxyphenol <=> 2-Polyprenyl-6-methoxyphenol. 2-Polyprenyl-6-hydroxyphenol + S-Adenosyl-L-methionine <=> 2-Polyprenyl-6-methoxyphenol + S-Adenosyl-L-homocysteine (R08769, EC 2.1.1.222). Catalysed by 2-polyprenyl-6-hydroxyphenyl methylase / 3-demethylubiquinone-9 3-methyltransferase: Tola_1431.
6. 2-Polyprenyl-6-methoxyphenol <=> 2-Methoxy-6-all-trans-polyprenyl-1,4-benzoquinol. 2-Polyprenyl-6-methoxyphenol + Oxygen <=> 2-Methoxy-6-all-trans-polyprenyl-1,4-benzoquinol + H2O (R12658, EC 1.14.13.-). Catalysed by 2-octaprenyl-6-methoxyphenol hydroxylase: Tola_0929.
7. 2-Methoxy-6-all-trans-polyprenyl-1,4-benzoquinol <=> 5-Methoxy-2-methyl-3-(all-trans-polyprenyl)benzene-1,4-diol. S-Adenosyl-L-methionine + 2-Methoxy-6-all-trans-polyprenyl-1,4-benzoquinol <=> S-Adenosyl-L-homocysteine + 5-Methoxy-2-methyl-3-(all-trans-polyprenyl)benzene-1,4-diol (R09737, EC 2.1.1.201). Catalysed by demethylmenaquinone methyltransferase / 2-methoxy-6-polyprenyl-1,4-benzoquinol methylase: Tola_0333.
8. 5-Methoxy-2-methyl-3-(all-trans-polyprenyl)benzene-1,4-diol <=> 3-Demethylubiquinol. 5-Methoxy-2-methyl-3-(all-trans-polyprenyl)benzene-1,4-diol + Reduced acceptor + Oxygen <=> 3-Demethylubiquinol + Acceptor + H2O (R12067, EC 1.14.99.60). Catalysed by 3-demethoxyubiquinol 3-hydroxylase: Tola_0788.
9. 3-Demethylubiquinol <=> Ubiquinol. S-Adenosyl-L-methionine + 3-Demethylubiquinol <=> S-Adenosyl-L-homocysteine + Ubiquinol (R12657, EC 2.1.1.64). Catalysed by 2-polyprenyl-6-hydroxyphenyl methylase / 3-demethylubiquinone-9 3-methyltransferase: Tola_1431.

Lysine biosynthesis, succinyl-DAP pathway, aspartate => lysine (module M00016, complete in this genome)
1. L-Aspartate <=> 4-Phospho-L-aspartate. Reaction R00480 (Tola_2151, Tola_0621, Tola_0129), as in step 1 of module M00017.
2. 4-Phospho-L-aspartate <=> L-Aspartate 4-semialdehyde. Reaction R02291 (Tola_0884), as in step 2 of module M00017.
3. L-Aspartate 4-semialdehyde <=> (2S,4S)-4-Hydroxy-2,3,4,5-tetrahydrodipicolinate. Reaction R10147. No gene is listed for this step.
4. (2S,4S)-4-Hydroxy-2,3,4,5-tetrahydrodipicolinate <=> 2,3,4,5-Tetrahydrodipicolinate. 2,3,4,5-Tetrahydrodipicolinate + NAD+ + H2O <=> (2S,4S)-4-Hydroxy-2,3,4,5-tetrahydrodipicolinate + NADH + H+ (R04198, EC 1.17.1.8). Catalysed by 4-hydroxy-tetrahydrodipicolinate reductase: Tola_1025. Alternatively: 2,3,4,5-Tetrahydrodipicolinate + NADP+ + H2O <=> (2S,4S)-4-Hydroxy-2,3,4,5-tetrahydrodipicolinate + NADPH + H+ (R04199, EC 1.17.1.8). Catalysed by 4-hydroxy-tetrahydrodipicolinate reductase: Tola_1025.
5. 2,3,4,5-Tetrahydrodipicolinate <=> N-Succinyl-2-L-amino-6-oxoheptanedioate. Succinyl-CoA + 2,3,4,5-Tetrahydrodipicolinate + H2O <=> CoA + N-Succinyl-2-L-amino-6-oxoheptanedioate (R04365, EC 2.3.1.117). Catalysed by 2,3,4,5-tetrahydropyridine-2,6-dicarboxylate N-succinyltransferase: Tola_2115.
6. N-Succinyl-2-L-amino-6-oxoheptanedioate <=> N-Succinyl-LL-2,6-diaminoheptanedioate. N-Succinyl-LL-2,6-diaminoheptanedioate + 2-Oxoglutarate <=> N-Succinyl-2-L-amino-6-oxoheptanedioate + L-Glutamate (R04475, EC 2.6.1.17). Catalysed by acetylornithine/N-succinyldiaminopimelate aminotransferase: Tola_2753.
7. N-Succinyl-LL-2,6-diaminoheptanedioate <=> LL-2,6-Diaminoheptanedioate. N-Succinyl-LL-2,6-diaminoheptanedioate + H2O <=> Succinate + LL-2,6-Diaminoheptanedioate (R02734, EC 3.5.1.18). Catalysed by succinyl-diaminopimelate desuccinylase: Tola_1130.
8. LL-2,6-Diaminoheptanedioate <=> meso-2,6-Diaminoheptanedioate (R02735, EC 5.1.1.7). Catalysed by diaminopimelate epimerase: Tola_3121.
9. meso-2,6-Diaminoheptanedioate <=> L-Lysine. meso-2,6-Diaminoheptanedioate <=> L-Lysine + CO2 (R00451, EC 4.1.1.20). Catalysed by diaminopimelate decarboxylase: Tola_3122.

Riboflavin biosynthesis, plants and bacteria, GTP => riboflavin/FMN/FAD (module M00125, complete in this genome)
1. GTP <=> 2,5-Diamino-6-(5-phospho-D-ribosylamino)pyrimidin-4(3H)-one. GTP + 4 H2O <=> Formate + 2,5-Diamino-6-(5-phospho-D-ribosylamino)pyrimidin-4(3H)-one + 2 Orthophosphate (R00425, EC 3.5.4.25). Catalysed by GTP cyclohydrolase II: Tola_1268; 3,4-dihydroxy 2-butanone 4-phosphate synthase / GTP cyclohydrolase II: Tola_1828, Tola_2523.
2. 2,5-Diamino-6-(5-phospho-D-ribosylamino)pyrimidin-4(3H)-one <=> 5-Amino-6-(5'-phosphoribosylamino)uracil. 2,5-Diamino-6-(5-phospho-D-ribosylamino)pyrimidin-4(3H)-one + H2O <=> 5-Amino-6-(5'-phosphoribosylamino)uracil + Ammonia (R03459, EC 3.5.4.26). Catalysed by diaminohydroxyphosphoribosylaminopyrimidine deaminase / 5-amino-6-(5-phosphoribosylamino)uracil reductase: Tola_2525.
3. 5-Amino-6-(5'-phosphoribosylamino)uracil <=> 5-Amino-6-(5'-phospho-D-ribitylamino)uracil. 5-Amino-6-(5'-phospho-D-ribitylamino)uracil + NADP+ <=> 5-Amino-6-(5'-phosphoribosylamino)uracil + NADPH + H+ (R03458, EC 1.1.1.193). Catalysed by diaminohydroxyphosphoribosylaminopyrimidine deaminase / 5-amino-6-(5-phosphoribosylamino)uracil reductase: Tola_2525.
4. 5-Amino-6-(5'-phospho-D-ribitylamino)uracil <=> 5-Amino-6-(1-D-ribitylamino)uracil. 5-Amino-6-(5'-phospho-D-ribitylamino)uracil + H2O <=> 5-Amino-6-(1-D-ribitylamino)uracil + Orthophosphate (R07280, EC 3.1.3.104). Catalysed by FMN hydrolase / 5-amino-6-(5-phospho-D-ribitylamino)uracil phosphatase: Tola_0235.
5. New starting compound: D-Ribulose 5-phosphate <=> L-3,4-Dihydroxybutan-2-one 4-phosphate. D-Ribulose 5-phosphate <=> L-3,4-Dihydroxybutan-2-one 4-phosphate + Formate (R07281, EC 4.1.99.12). Catalysed by 3,4-dihydroxy 2-butanone 4-phosphate synthase: Tola_1102; 3,4-dihydroxy 2-butanone 4-phosphate synthase / GTP cyclohydrolase II: Tola_1828, Tola_2523.
6. 5-Amino-6-(1-D-ribitylamino)uracil + L-3,4-Dihydroxybutan-2-one 4-phosphate <=> 6,7-Dimethyl-8-(D-ribityl)lumazine. 5-Amino-6-(1-D-ribitylamino)uracil + L-3,4-Dihydroxybutan-2-one 4-phosphate <=> 6,7-Dimethyl-8-(D-ribityl)lumazine + 2 H2O + Orthophosphate (R04457, EC 2.5.1.78). Catalysed by 6,7-dimethyl-8-ribityllumazine synthase: Tola_2522.
7. 6,7-Dimethyl-8-(D-ribityl)lumazine <=> Riboflavin. Reaction R00066. No gene is listed for this step.
8. Riboflavin <=> FMN. ATP + Riboflavin <=> ADP + FMN (R00549, EC 2.7.1.26). Catalysed by riboflavin kinase / FMN adenylyltransferase: Tola_2955.
9. FMN <=> FAD. ATP + FMN <=> Diphosphate + FAD (R00161, EC 2.7.7.2). Catalysed by riboflavin kinase / FMN adenylyltransferase: Tola_2955.

Deoxyribonucleotide biosynthesis, ADP/GDP/CDP/UDP => dATP/dGTP/dCTP/dUTP (module M00053, complete in this genome)
1. ADP <=> dADP. dADP + Thioredoxin disulfide + H2O <=> Thioredoxin + ADP (R02017, EC 1.17.4.1). Catalysed by ribonucleoside-diphosphate reductase alpha chain: Tola_1429; ribonucleoside-diphosphate reductase beta chain: Tola_1428.
2. dADP <=> dATP. ATP + dADP <=> ADP + dATP (R01137, EC 2.7.4.6). Catalysed by nucleoside-diphosphate kinase: Tola_2012.
3. New starting compound: GDP <=> dGDP. dGDP + Thioredoxin disulfide + H2O <=> GDP + Thioredoxin (R02019, EC 1.17.4.1). Catalysed by ribonucleoside-diphosphate reductase alpha chain: Tola_1429; ribonucleoside-diphosphate reductase beta chain: Tola_1428.
4. dGDP <=> dGTP. ATP + dGDP <=> ADP + dGTP (R01857, EC 2.7.4.6). Catalysed by nucleoside-diphosphate kinase: Tola_2012.
5. New starting compound: CDP <=> dCDP. dCDP + Thioredoxin disulfide + H2O <=> Thioredoxin + CDP (R02024, EC 1.17.4.1). Catalysed by ribonucleoside-diphosphate reductase alpha chain: Tola_1429; ribonucleoside-diphosphate reductase beta chain: Tola_1428.
6. dCDP <=> dCTP. ATP + dCDP <=> ADP + dCTP (R02326, EC 2.7.4.6). Catalysed by nucleoside-diphosphate kinase: Tola_2012.
7. New starting compound: UDP <=> dUDP. dUDP + Thioredoxin disulfide + H2O <=> Thioredoxin + UDP (R02018, EC 1.17.4.1). Catalysed by ribonucleoside-diphosphate reductase alpha chain: Tola_1429; ribonucleoside-diphosphate reductase beta chain: Tola_1428.
8. dUDP <=> dUTP. ATP + dUDP <=> ADP + dUTP (R02331, EC 2.7.4.6). Catalysed by nucleoside-diphosphate kinase: Tola_2012.

Siroheme biosynthesis, glutamyl-tRNA => siroheme (module M00846, complete in this genome)
1. L-Glutamyl-tRNA(Glu) <=> (S)-4-Amino-5-oxopentanoate. Reaction R04109 (Tola_0821), as in step 2 of module M00121.
2. (S)-4-Amino-5-oxopentanoate <=> 5-Aminolevulinate. Reaction R02272 (Tola_0579), as in step 3 of module M00121.
3. 5-Aminolevulinate <=> Porphobilinogen. Reaction R00036 (Tola_0330), as in step 4 of module M00121.
4. Porphobilinogen <=> Hydroxymethylbilane. Reaction R00084 (Tola_3127), as in step 5 of module M00121.
5. Hydroxymethylbilane <=> Uroporphyrinogen III. Reaction R03165 (Tola_3128), as in step 6 of module M00121.
6. Uroporphyrinogen III <=> Precorrin 2. 2 S-Adenosyl-L-methionine + Uroporphyrinogen III <=> 2 S-Adenosyl-L-homocysteine + Precorrin 2 (R03194, EC 2.1.1.107). Catalysed by uroporphyrin-III C-methyltransferase / precorrin-2 dehydrogenase / sirohydrochlorin ferrochelatase: Tola_2546; uroporphyrin-III C-methyltransferase: Tola_3129.
7. Precorrin 2 <=> Sirohydrochlorin. Precorrin 2 + NAD+ <=> Sirohydrochlorin + NADH + H+ (R03947, EC 1.3.1.76). Catalysed by uroporphyrin-III C-methyltransferase / precorrin-2 dehydrogenase / sirohydrochlorin ferrochelatase: Tola_2546.
8. Sirohydrochlorin <=> Siroheme. Siroheme + 2 H+ <=> Fe2+ + Sirohydrochlorin (R02864, EC 4.99.1.4). Catalysed by uroporphyrin-III C-methyltransferase / precorrin-2 dehydrogenase / sirohydrochlorin ferrochelatase: Tola_2546.

Ubiquinone biosynthesis, O2-independent, prokaryotes, chorismate (+ polyprenyl-PP) => ubiquinol (module M00989, complete in this genome)
1. Chorismate <=> 4-Hydroxybenzoate. Reaction R01302 (Tola_0144), as in step 1 of module M00117.
2. 4-Hydroxybenzoate + all-trans-Polyprenyl diphosphate <=> 4-Hydroxy-3-polyprenylbenzoate. Reaction R05000 (Tola_0145), as in step 2 of module M00117.
3. 4-Hydroxy-3-polyprenylbenzoate <=> 2-Polyprenylphenol. Reaction R04985 (Tola_2975, Tola_2539), as in step 3 of module M00117.
4. 2-Polyprenylphenol <=> 2-Polyprenyl-6-hydroxyphenol. 2-Polyprenylphenol + Prephenate + Acceptor <=> 2-Polyprenyl-6-hydroxyphenol + Phenylpyruvate + CO2 + Reduced acceptor (R13439, EC 1.97.1.15). Catalysed by 2-(all-trans-polyprenyl)phenol 6-hydroxylase (prephenate) UbiU: Tola_2023; 2-(all-trans-polyprenyl)phenol 6-hydroxylase (prephenate) UbiV: Tola_2024.
5. 2-Polyprenyl-6-hydroxyphenol <=> 2-Polyprenyl-6-methoxyphenol. Reaction R08769 (Tola_1431), as in step 5 of module M00117.
6. 2-Polyprenyl-6-methoxyphenol <=> 2-Methoxy-6-all-trans-polyprenyl-1,4-benzoquinol. 2-Polyprenyl-6-methoxyphenol + Prephenate + Acceptor <=> 2-Methoxy-6-all-trans-polyprenyl-1,4-benzoquinol + Phenylpyruvate + CO2 + Reduced acceptor (R13440, EC 1.97.1.15). Catalysed by 2-(all-trans-polyprenyl)phenol 6-hydroxylase (prephenate) UbiU: Tola_2023; 2-(all-trans-polyprenyl)phenol 6-hydroxylase (prephenate) UbiV: Tola_2024.
7. 2-Methoxy-6-all-trans-polyprenyl-1,4-benzoquinol <=> 5-Methoxy-2-methyl-3-(all-trans-polyprenyl)benzene-1,4-diol. Reaction R09737 (Tola_0333), as in step 7 of module M00117.
8. 5-Methoxy-2-methyl-3-(all-trans-polyprenyl)benzene-1,4-diol <=> 3-Demethylubiquinol. 5-Methoxy-2-methyl-3-(all-trans-polyprenyl)benzene-1,4-diol + Prephenate + Acceptor <=> 3-Demethylubiquinol + Phenylpyruvate + CO2 + Reduced acceptor (R13441, EC 1.97.1.15). Catalysed by 2-(all-trans-polyprenyl)phenol 6-hydroxylase (prephenate) UbiU: Tola_2023; 2-(all-trans-polyprenyl)phenol 6-hydroxylase (prephenate) UbiV: Tola_2024.
9. 3-Demethylubiquinol <=> Ubiquinol. Reaction R12657 (Tola_1431), as in step 9 of module M00117.

Thiamine biosynthesis, prokaryotes, AIR (+ DXP/tyrosine) => TMP/TPP (module M00127, complete in this genome)
1. Sulfur-carrier protein <=> Adenylyl-[sulfur-carrier protein]. Sulfur-carrier protein + ATP <=> Adenylyl-[sulfur-carrier protein] + Diphosphate (R07459, EC 2.7.7.73). Catalysed by sulfur carrier protein ThiS adenylyltransferase: Tola_1076.
2. Adenylyl-[sulfur-carrier protein] <=> Thiocarboxy-[sulfur-carrier protein]. [Enzyme]-S-sulfanylcysteine + Adenylyl-[sulfur-carrier protein] + Reduced acceptor <=> AMP + Thiocarboxy-[sulfur-carrier protein] + [Enzyme]-cysteine + Acceptor (R07461, EC 2.8.1.4). Catalysed by tRNA uracil 4-sulfurtransferase: Tola_2502.
3. New starting compound: L-Tyrosine <=> Iminoglycine. L-Tyrosine + S-Adenosyl-L-methionine + Reduced acceptor <=> Iminoglycine + 4-Cresol + 5'-Deoxyadenosine + L-Methionine + Acceptor (R10246, EC 4.1.99.19). Catalysed by 2-iminoacetate synthase: Tola_1079.
4. 1-Deoxy-D-xylulose 5-phosphate + Iminoglycine + Thiocarboxy-[sulfur-carrier protein] <=> 2-[(2R,5Z)-2-Carboxy-4-methylthiazol-5(2H)-ylidene]ethyl phosphate. 1-Deoxy-D-xylulose 5-phosphate + Iminoglycine + Thiocarboxy-[sulfur-carrier protein] <=> 2-[(2R,5Z)-2-Carboxy-4-methylthiazol-5(2H)-ylidene]ethyl phosphate + Sulfur-carrier protein + 2 H2O (R10247, EC 2.8.1.10). Catalysed by thiazole synthase: Tola_1078.
5. 2-[(2R,5Z)-2-Carboxy-4-methylthiazol-5(2H)-ylidene]ethyl phosphate <=> 2-(2-Carboxy-4-methylthiazol-5-yl)ethyl phosphate. Reaction R09977. No gene is listed for this step.
6. New starting compound: Aminoimidazole ribotide <=> 4-Amino-2-methyl-5-(phosphooxymethyl)pyrimidine. Aminoimidazole ribotide + S-Adenosyl-L-methionine <=> 4-Amino-2-methyl-5-(phosphooxymethyl)pyrimidine + 5'-Deoxyadenosine + L-Methionine + Formate + CO (R03472, EC 4.1.99.17). Catalysed by phosphomethylpyrimidine synthase: Tola_1074.
7. 4-Amino-2-methyl-5-(phosphooxymethyl)pyrimidine <=> 4-Amino-5-hydroxymethyl-2-methylpyrimidine diphosphate. ATP + 4-Amino-2-methyl-5-(phosphooxymethyl)pyrimidine <=> ADP + 4-Amino-5-hydroxymethyl-2-methylpyrimidine diphosphate (R04509, EC 2.7.4.7). Catalysed by hydroxymethylpyrimidine/phosphomethylpyrimidine kinase: Tola_0217.
8. 4-Amino-5-hydroxymethyl-2-methylpyrimidine diphosphate + 2-(2-Carboxy-4-methylthiazol-5-yl)ethyl phosphate <=> Thiamin monophosphate. Reaction R10712. No gene is listed for this step.
9. Thiamin monophosphate <=> Thiamin diphosphate. ATP + Thiamin monophosphate <=> ADP + Thiamin diphosphate (R00617, EC 2.7.4.16). Catalysed by thiamine-monophosphate kinase: Tola_2520.

Gluconeogenesis, oxaloacetate => fructose-6P (module M00003, complete in this genome)
1. Oxaloacetate <=> Phosphoenolpyruvate. ATP + Oxaloacetate <=> ADP + Phosphoenolpyruvate + CO2 (R00341, EC 4.1.1.49). Catalysed by phosphoenolpyruvate carboxykinase (ATP): Tola_0416, Tola_0419.
2. Phosphoenolpyruvate <=> 2-Phospho-D-glycerate. Reaction R00658 (Tola_2742), as in step 9 of module M00001.
3. 2-Phospho-D-glycerate <=> 3-Phospho-D-glycerate. Reaction R01518 (Tola_0506), as in step 8 of module M00001.
4. 3-Phospho-D-glycerate <=> 3-Phospho-D-glyceroyl phosphate. Reaction R01512 (Tola_1257), as in step 7 of module M00001.
5. 3-Phospho-D-glyceroyl phosphate <=> D-Glyceraldehyde 3-phosphate. Reaction R01061 (Tola_2698), as in step 6 of module M00001.
6. D-Glyceraldehyde 3-phosphate <=> Glycerone phosphate. Reaction R01015 (Tola_1458), as in step 5 of module M00001.
7. Glycerone phosphate + D-Glyceraldehyde 3-phosphate <=> D-Fructose 1,6-bisphosphate. Reaction R01068. No gene is listed for this step.
8. D-Fructose 1,6-bisphosphate <=> D-Fructose 6-phosphate. D-Fructose 1,6-bisphosphate + H2O <=> D-Fructose 6-phosphate + Orthophosphate (R00762, EC 3.1.3.11). Catalysed by fructose-1,6-bisphosphatase II: Tola_0484; fructose-1,6-bisphosphatase I: Tola_1890.

Pyridoxal phosphate biosynthesis, erythrose-4P => pyridoxal-P (module M00124, complete in this genome)
1. D-Erythrose 4-phosphate <=> 4-Phospho-D-erythronate. D-Erythrose 4-phosphate + NAD+ + H2O <=> 4-Phospho-D-erythronate + NADH + H+ (R01825, EC 1.2.1.72). Catalysed by D-erythrose 4-phosphate dehydrogenase: Tola_2349.
2. 4-Phospho-D-erythronate <=> 2-Oxo-3-hydroxy-4-phosphobutanoate. 4-Phospho-D-erythronate + NAD+ <=> 2-Oxo-3-hydroxy-4-phosphobutanoate + NADH + H+ (R04210, EC 1.1.1.290). Catalysed by erythronate-4-phosphate dehydrogenase: Tola_1572.
3. 2-Oxo-3-hydroxy-4-phosphobutanoate <=> O-Phospho-4-hydroxy-L-threonine. O-Phospho-4-hydroxy-L-threonine + 2-Oxoglutarate <=> 2-Oxo-3-hydroxy-4-phosphobutanoate + L-Glutamate (R05085, EC 2.6.1.52). Catalysed by phosphoserine aminotransferase: Tola_1364.
4. O-Phospho-4-hydroxy-L-threonine <=> 2-Amino-3-oxo-4-phosphonooxybutyrate. O-Phospho-4-hydroxy-L-threonine + NAD+ <=> 2-Amino-3-oxo-4-phosphonooxybutyrate + NADH + H+ (R05681, EC 1.1.1.262). Catalysed by 4-hydroxythreonine-4-phosphate dehydrogenase: Tola_2369.
5. 2-Amino-3-oxo-4-phosphonooxybutyrate <=> 3-Amino-2-oxopropyl phosphate. 2-Amino-3-oxo-4-phosphonooxybutyrate <=> 3-Amino-2-oxopropyl phosphate + CO2 (R07406, EC 1.1.1.262). Catalysed by 4-hydroxythreonine-4-phosphate dehydrogenase: Tola_2369.
6. 3-Amino-2-oxopropyl phosphate <=> Pyridoxine phosphate. 3-Amino-2-oxopropyl phosphate + 1-Deoxy-D-xylulose 5-phosphate <=> Pyridoxine phosphate + Orthophosphate + 2 H2O (R05838, EC 2.6.99.2). Catalysed by pyridoxine 5-phosphate synthase: Tola_0852.
7. Pyridoxine phosphate <=> Pyridoxal phosphate. Pyridoxine phosphate + Oxygen <=> Hydrogen peroxide + Pyridoxal phosphate (R00278, EC 1.4.3.5). Catalysed by pyridoxamine 5'-phosphate oxidase: Tola_0601.

UDP-MurNAc biosynthesis, Fru-6P => UDP-MurNAc (module M00995, complete in this genome)
1. D-Fructose 6-phosphate <=> D-Glucosamine 6-phosphate. L-Glutamine + D-Fructose 6-phosphate <=> L-Glutamate + D-Glucosamine 6-phosphate (R00768, EC 2.6.1.16). Catalysed by glutamine---fructose-6-phosphate transaminase (isomerizing): Tola_0302.
2. D-Glucosamine 6-phosphate <=> alpha-D-Glucosamine 1-phosphate. alpha-D-Glucosamine 1-phosphate <=> D-Glucosamine 6-phosphate (R02060, EC 5.4.2.10). Catalysed by phosphoglucosamine mutase: Tola_2855.
3. alpha-D-Glucosamine 1-phosphate <=> N-Acetyl-alpha-D-glucosamine 1-phosphate. Acetyl-CoA + alpha-D-Glucosamine 1-phosphate <=> CoA + N-Acetyl-alpha-D-glucosamine 1-phosphate (R05332, EC 2.3.1.157). Catalysed by bifunctional UDP-N-acetylglucosamine pyrophosphorylase / glucosamine-1-phosphate N-acetyltransferase: Tola_0300.
4. N-Acetyl-alpha-D-glucosamine 1-phosphate <=> UDP-N-acetyl-alpha-D-glucosamine. UTP + N-Acetyl-alpha-D-glucosamine 1-phosphate <=> Diphosphate + UDP-N-acetyl-alpha-D-glucosamine (R00416, EC 2.7.7.23). Catalysed by bifunctional UDP-N-acetylglucosamine pyrophosphorylase / glucosamine-1-phosphate N-acetyltransferase: Tola_0300.
5. UDP-N-acetyl-alpha-D-glucosamine <=> UDP-N-acetyl-3-(1-carboxyvinyl)-D-glucosamine. Phosphoenolpyruvate + UDP-N-acetyl-alpha-D-glucosamine <=> UDP-N-acetyl-3-(1-carboxyvinyl)-D-glucosamine + Orthophosphate (R00660, EC 2.5.1.7). Catalysed by UDP-N-acetylglucosamine 1-carboxyvinyltransferase: Tola_2926.
6. UDP-N-acetyl-3-(1-carboxyvinyl)-D-glucosamine <=> UDP-N-acetylmuramate. UDP-N-acetylmuramate + NAD+ <=> UDP-N-acetyl-3-(1-carboxyvinyl)-D-glucosamine + NADH + H+ (R03191, EC 1.3.1.98). Catalysed by UDP-N-acetylmuramate dehydrogenase: Tola_2793. Alternatively: UDP-N-acetylmuramate + NADP+ <=> UDP-N-acetyl-3-(1-carboxyvinyl)-D-glucosamine + NADPH + H+ (R03192, EC 1.3.1.98). Catalysed by UDP-N-acetylmuramate dehydrogenase: Tola_2793.

Tryptophan biosynthesis, chorismate => tryptophan (module M00023, complete in this genome)
1. Chorismate <=> Anthranilate. Chorismate + Ammonia <=> Anthranilate + Pyruvate + H2O (R00985, EC 4.1.3.27). Catalysed by anthranilate synthase component I: Tola_0944; anthranilate synthase component II: Tola_0943. Alternatively: Chorismate + L-Glutamine <=> Anthranilate + Pyruvate + L-Glutamate (R00986, EC 4.1.3.27). Catalysed by anthranilate synthase component I: Tola_0944; anthranilate synthase component II: Tola_0943.
2. Anthranilate <=> N-(5-Phospho-D-ribosyl)anthranilate. N-(5-Phospho-D-ribosyl)anthranilate + Diphosphate <=> Anthranilate + 5-Phospho-alpha-D-ribose 1-diphosphate (R01073, EC 2.4.2.18). Catalysed by anthranilate phosphoribosyltransferase: Tola_0942.
3. N-(5-Phospho-D-ribosyl)anthranilate <=> 1-(2-Carboxyphenylamino)-1-deoxy-D-ribulose 5-phosphate (R03509, EC 5.3.1.24). Catalysed by indole-3-glycerol phosphate synthase / phosphoribosylanthranilate isomerase: Tola_0941.
